Pentose phosphate pathway in Helicobacter pylori 2017
Subsystem of Path2Models BMID000000142361, a genome-scale metabolic model of Helicobacter pylori 2017. It holds 18 reactions and 14 genes.
The model assigns no subsystems; reactions are grouped by the KEGG pathway of their KEGG reaction, so a group may be only a fragment of its pathway. Arrows are two-way because the pipeline did not curate directions.

reaction | equation | compartment | EC | gene rule | PMID
MNXR2184_i: D-fructose-1,6-bisphosphate D-glyceraldehyde-3-phosphate-lyase (glycerone-phosphate-forming) | D-fructofuranose 1,6-bisphosphate(4-) <=> D-glyceraldehyde 3-phosphate + glycerone phosphate | intracellular | 4.1.2.13 | hp2017_0180 | -
MNXR1488_i: 2-dehydro-3-deoxy-D-gluconate-6-phosphate D-glyceraldehyde-3-phosphate-lyase | pyruvate + D-glyceraldehyde 3-phosphate <=> 2-dehydro-3-deoxy-6-phosphonato-D-gluconate(3-) | intracellular | 4.1.2.-, 4.1.2.14 | hp2017_1050 | -
MNXR1874_i: 6-Phospho-D-gluconate hydro-lyase(2-dehydro-3-deoxy-6-phospho-D-gluconate-forming) | H2O + 2-dehydro-3-deoxy-6-phosphonato-D-gluconate(3-) <=> 6-phosphonatooxy-D-gluconate | intracellular | 4.2.1.12 | hp2017_1051 | -
MNXR4190_i: 6-Phospho-D-glucono-1,5-lactone lactonohydrolase | H2O + 6-O-phosphono-D-glucono-1,5-lactone <=> H(+) + 6-phosphonatooxy-D-gluconate | intracellular | 3.1.1.31 | hp2017_1053 | -
MNXR56324_i: Sedoheptulose-7-phosphate:D-glyceraldehyde-3-phosphate glycolaldehyde transferase | sedoheptulose 7-phosphate(2-) + D-glyceraldehyde 3-phosphate <=> D-xylulose 5-phosphate(2-) + D-ribose 5-phosphate | intracellular | 2.2.1.1 | hp2017_0363 | -
MNXR55861_i: ATP:D-ribose-5-phosphate diphosphotransferase | H(+) + AMP + 5-phosphoribosyl diphosphate <=> ATP + D-ribose 5-phosphate | intracellular | 2.7.6.1 | hp2017_0724 | -
MNXR55844_i: D-Ribose 1,5-phosphomutase | alpha-D-ribose 1-phosphate(2-) <=> D-ribose 5-phosphate | intracellular | 5.4.2.2, 5.4.2.7 | hp2017_1135 or hp2017_1233 | -
MNXR55894_i: D-ribose-5-phosphate aldose-ketose-isomerase | D-ribulose 5-phosphate(2-) <=> D-ribose 5-phosphate | intracellular | 5.3.1.20, 5.3.1.6 | hp2017_0561 | -
MNXR4653_i: D-Ribulose-5-phosphate 3-epimerase | D-xylulose 5-phosphate(2-) <=> D-ribulose 5-phosphate(2-) | intracellular | 5.1.3.1 | hp2017_1482 | -
MNXR35646_i: D-Fructose 6-phosphate:D-glyceraldehyde-3-phosphate glycolaldehyde transferase | D-xylulose 5-phosphate(2-) + D-erythrose 4-phosphate(2-) <=> D-glyceraldehyde 3-phosphate + beta-D-fructofuranose 6-phosphate(2-) | intracellular | 2.2.1.1 | hp2017_0363 | -
MNXR35645_i: sedoheptulose-7-phosphate:D-glyceraldehyde-3-phosphate glyceronetransferase | D-erythrose 4-phosphate(2-) + beta-D-fructofuranose 6-phosphate(2-) <=> sedoheptulose 7-phosphate(2-) + D-glyceraldehyde 3-phosphate | intracellular | 2.2.1.2 | hp2017_1429 | -
MNXR39683_i: D-Fructose-1,6-bisphosphate 1-phosphohydrolase | H2O + D-fructofuranose 1,6-bisphosphate(4-) <=> beta-D-fructofuranose 6-phosphate(2-) + phosphate | intracellular | 3.1.3.11 | hp2017_1483 | -
MNXR35757_i: alpha-D-Glucose 6-phosphate ketol-isomerase | beta-D-fructofuranose 6-phosphate(2-) <=> alpha-D-glucose 6-phosphate(2-) | intracellular | 5.3.1.9 | hp2017_1120 | -
MNXR6501_i: alpha-D-Glucose 6-phosphate ketol-isomerase | alpha-D-glucose 6-phosphate(2-) <=> beta-D-glucose 6-phosphate(2-) | intracellular | 5.1.3.15, 5.3.1.9 | hp2017_1120 | -
MNXR2456_i: D-glucose-6-phosphate:NADP+ 1-oxidoreductase | H(+) + 6-O-phosphono-D-glucono-1,5-lactone + NADPH <=> NADP(+) + beta-D-glucose 6-phosphate(2-) | intracellular | 1.1.1.49 | hp2017_1052 | -
MNXR39694_i: ATP:D-fructose-6-phosphate 1-phosphotransferase | H(+) + D-fructofuranose 1,6-bisphosphate(4-) + ADP <=> ATP + beta-D-fructofuranose 6-phosphate(2-) | intracellular | 2.7.1.11 | hp2017_1483 | -
MNXR39702_i: ADP:D-fructose-6-phosphate 1-phosphotransferase | H(+) + AMP + D-fructofuranose 1,6-bisphosphate(4-) <=> ADP + beta-D-fructofuranose 6-phosphate(2-) | intracellular | 2.7.1.146 | hp2017_1483 | -
MNXR4396_i: 2-deoxy-D-ribose 1-phosphate 1,5-phosphomutase | 2-deoxy-alpha-D-ribose 1-phosphate(2-) <=> 2-deoxy-D-ribofuranose 5-phosphate(2-) | intracellular | 5.4.2.7 | hp2017_1135 | -

Genes: hp2017_0180, hp2017_1483, hp2017_1120, hp2017_1050, hp2017_1135, hp2017_0724, hp2017_1233, hp2017_0363, hp2017_0561, hp2017_1482, hp2017_1053, hp2017_1052, hp2017_1051, hp2017_1429